Pathway: Biosynthesis of unsaturated fatty acids - Vibrio cholerae O1 M66-2
KEGG pathway vcm01040
Organism: Vibrio cholerae O1 M66-2 (Prokaryotes > Bacteria > other Gammaproteobacteria > Vibrio)
Projected from a reference pathway through KEGG orthologs, so not all of it need apply to this organism.
Class: Metabolism > Lipid metabolism

## Reactions
Palmitoyl-CoA => Hexadecanoic acid. Palmitoyl-CoA + H2O <=> CoA + Hexadecanoic acid (R01274, EC 3.1.2.2, 3.1.2.20, 3.1.2.-). Catalysed by acyl-CoA thioesterase I: VCM66_A0742; acyl-CoA thioesterase II: tesB (VCM66_1018); acyl-CoA thioesterase: VCM66_1641.
